Oxidative phosphorylation - Mycoplasmoides gallisepticum R(low)
KEGG pathway mga00190
Organism: Mycoplasmoides gallisepticum R(low) (Prokaryotes > Bacteria > Mycoplasmatota > Mycoplasmoides)
Derived from the reference map by orthology, which does not show that the pathway is active here.
Class: Metabolism > Energy metabolism

Genes:
* ppa (MGA_1121): Inorganic pyrophosphatase [K01507; EC 3.6.1.1]
* atpB (MGA_1164): F-type H+-transporting ATPase subunit a [K02108]
* atpF (MGA_1168): F-type H+-transporting ATPase subunit b [K02109]
* atpE (MGA_1167): F-type H+-transporting ATPase subunit c [K02110]
* aptA (MGA_0488): F0F1 ATP synthase subunit alpha [K02111; EC 7.1.2.2, 7.2.2.1]
* atpA (MGA_1172): ATP synthase F1 subunit alpha [K02111; EC 7.1.2.2, 7.2.2.1]
* atpD_2 (MGA_0491): F0F1 ATP synthase subunit beta [K02112; EC 7.1.2.2, 7.2.2.1]
* atpD_1 (MGA_1177): ATP synthase F1 subunit beta [K02112; EC 7.1.2.2, 7.2.2.1]
* atpH (MGA_1170): F-type H+-transporting ATPase subunit delta [K02113]
* atpC (MGA_1179): F-type H+-transporting ATPase subunit epsilon [K02114]
* atpG (MGA_1174): F-type H+-transporting ATPase subunit gamma [K02115]

Modules complete in this genome:
* F-type ATPase, prokaryotes and chloroplasts (M00157)
